One subsystem of SRR9220025.asm1 (Gibbons-Lab/2021_microbiome_course_data), a genome-scale metabolic model of an organism or community that the file does not name: 21 reactions and 19 genes.
The model file names no subsystems; reactions are grouped by the subsystem or pathway that their identifiers have in BiGG, VMH, KEGG or MetaCyc, so a group may be only a fragment of its pathway.

reaction | equation | compartment | EC | gene rule | PMID
Amidase | H2O + 2 Phenylacetamide → Ammonium + Phenylacetic acid | cytosol | 3.5.1.11, 3.5.1.4 | k141_17_31 or k141_50_152 | -
3-deoxy-D-arabino-heptulosonate 7-phosphate synthetase | D-Erythrose 4-phosphate + H2O + Phosphoenolpyruvate → 2-Dehydro-3-deoxy-D-arabino-heptonate 7-phosphate + Phosphate | cytosol | 2.5.1.54 | k141_46_34 | -
3-dehydroquinate synthase | 2-Dehydro-3-deoxy-D-arabino-heptonate 7-phosphate → 3-Dehydroquinate + Phosphate | cytosol | 4.2.3.4 | k141_46_35 | -
3-dehydroquinate dehydratase, irreversible | 3-Dehydroquinate → 3-Dehydroshikimate + H2O | cytosol | 4.2.1.10 | k141_10_157 or k141_17_93 or k141_46_35 or k141_9_2 | -
Shikimate dehydrogenase | 3-Dehydroshikimate + H+ + NADPH ⇌ NADP+ + Shikimate | cytosol | 1.1.1.25, 1.1.1.282 | k141_46_35 or k141_50_111 | -
Shikimate kinase | ATP + Shikimate → ADP + H+ + Shikimate 5-phosphate | cytosol | 2.7.1.71 | k141_46_35 or k141_46_39 | -
3-phosphoshikimate 1-carboxyvinyltransferase | Phosphoenolpyruvate + Shikimate 5-phosphate ⇌ 5-O-(1-Carboxyvinyl)-3-phosphoshikimate + Phosphate | cytosol | 2.5.1.19 | k141_46_35 or k141_46_38 | -
Chorismate synthase | 5-O-(1-Carboxyvinyl)-3-phosphoshikimate → Chorismate + Phosphate | cytosol | 4.2.3.5 | k141_46_36 | -
Chorismate mutase | Chorismate → Prephenate | cytosol | 5.4.99.5 | k141_46_34 or k141_46_40 or k141_48_13 | -
Prephenate dehydrogenase | NAD+ + Prephenate → 3-(4-Hydroxyphenyl)pyruvate + CO2 + NADH | cytosol | 1.3.1.12 | k141_46_37 or k141_46_38 | -
Tyrosine transaminase | 2-Oxoglutarate + L-Tyrosine ⇌ 3-(4-Hydroxyphenyl)pyruvate + L-Glutamate | cytosol | 2.6.1.1, 2.6.1.5, 2.6.1.57, 2.6.1.9 | k141_28_4 or k141_46_20 or k141_4_3 or k141_4_92 or k141_9_145 | -
Tyrosine transaminase  irreversible | 3-(4-Hydroxyphenyl)pyruvate + L-Glutamate → 2-Oxoglutarate + L-Tyrosine | cytosol | 2.6.1.1, 2.6.1.5, 2.6.1.57, 2.6.1.9 | k141_9_145 | -
Phenylalanine transaminase | 2-Oxoglutarate + L-Phenylalanine ⇌ L-Glutamate + Phenylpyruvate | cytosol | 2.6.1.1, 2.6.1.5, 2.6.1.57, 2.6.1.9 | k141_28_4 or k141_46_20 or k141_4_3 or k141_4_92 or k141_9_145 | -
Prephenate dehydrogenase  NADP | NADP+ + Prephenate → 3-(4-Hydroxyphenyl)pyruvate + CO2 + NADPH | cytosol | 1.3.1.13 | k141_46_37 | -
Prephenate dehydratase | H+ + Prephenate → CO2 + H2O + Phenylpyruvate | cytosol | 4.2.1.51, 4.2.1.91 | k141_46_40 | -
Quinate dehydrogenase | NAD+ + Quinate → 3-Dehydroquinate + H+ + NADH | cytosol | 1.1.1.24, 1.1.1.282 | k141_50_111 | -
Quinate dehydrogenase (NADP) | NADP+ + Quinate → 3-Dehydroquinate + H+ + NADPH | cytosol | - | k141_50_111 | -
Anthranilate phosphoribosyltransferase | Anthranilate + 5-Phospho-alpha-D-ribose 1-diphosphate → Diphosphate + N-(5-Phospho-D-ribosyl)anthranilate | cytosol | 2.4.2.18 | - | -
Phosphoribosylanthranilate isomerase (irreversible) | N-(5-Phospho-D-ribosyl)anthranilate → 1-(2-Carboxyphenylamino)-1-deoxy-D-ribulose 5-phosphate | cytosol | 5.3.1.24 | - | -
Indole-3-glycerol-phosphate synthase | 1-(2-Carboxyphenylamino)-1-deoxy-D-ribulose 5-phosphate + H+ → C'-(3-Indolyl)-glycerol 3-phosphate + CO2 + H2O | cytosol | 4.1.1.48 | - | -
Tryptophan synthase (indoleglycerol phosphate) | C'-(3-Indolyl)-glycerol 3-phosphate + L-Serine → Glyceraldehyde 3-phosphate + H2O + L-Tryptophan | cytosol | 4.2.1.20 | - | -

Subsystem: Tyrosine, Tryptophan, and Phenylalanine Metabolism